One subsystem of AGORA2 Enterococcus faecalis B4008, a genome-scale metabolic model of Enterococcus faecalis B4008, version 2.01: 12 reactions and 16 genes.

reaction | equation | compartment | EC | gene rule | PMID
N-Acetylglucosamine Kinase | N-acetyl-D-glucosamine + ATP -> N-acetyl-D-glucosamine 6-phosphate(2-) + ADP + H+ | cytosol | 2.7.1.59 | - | -
N-Acetylglucosamine-6-Phosphate Deacetylase | N-acetyl-D-glucosamine 6-phosphate(2-) + H2O -> Acetate + D-Glucosamine 6-phosphate | cytosol | 3.5.1.25 | SQ5_RS09655 or SQ5_RS17825 | -
Glucosamine-6-Phosphate Deaminase | D-Glucosamine 6-phosphate + H2O -> D-Fructose 6-phosphate + Ammonium | cytosol | 3.5.99.6 | SQ5_RS20365 or SQ5_RS20290 | -
Glutamine-Fructose-6-Phosphate Transaminase | D-Fructose 6-phosphate + L-glutamine -> D-Glucosamine 6-phosphate + L-glutamate | cytosol | 2.6.1.16 | 1157399.3.2153.peg | -
N-acetylmannosamine 6-phosphate epimerase | N-acetyl-D-mannosamine 6-phosphate(2-) <-> N-acetyl-D-glucosamine 6-phosphate(2-) | cytosol | 5.1.3.9 | SQ5_RS05840 | -
UDP-N-Acetylglucosamine Diphosphorylase | N-Acetyl-D-glucosamine 1-phosphate + H+ + UTP -> Diphosphate + UDP-N-acetyl-alpha-D-glucosamine(2-) | cytosol | 2.7.7.23 | 1157399.3.101_5_4.peg | -
UDP-N-acetylglucosamine 2-epimerase | UDP-N-acetyl-alpha-D-glucosamine(2-) <-> UDP-N-acetyl-D-mannosamine | cytosol | 5.1.3.14 | SQ5_RS16895 | -
beta-1,4-N-acetylmannosaminyltransferase | UDP-N-acetyl-D-mannosamine + Undecaprenyl diphospho N-acetyl-glucosamine <-> N-Acetyl-beta-D-mannosaminyl-1,4-N-acetyl-D- glucosaminyldiphosphoundecaprenol + H+ + UDP | cytosol | 2.4.1.187 | SQ5_RS08965 | -
UDP-N-acetyl-D-glucosamine 2-epimerase (Hydrolysis) | H2O + UDP-N-acetyl-alpha-D-glucosamine(2-) <-> N-acetyl-D-mannosamine + H+ + UDP | cytosol | 3.2.1.183, 5.1.3.14, 5.1.3.7 | SQ5_RS16895 | -
UDP-N-Acetylglucosamine 4-Epimerase | UDP-N-acetyl-alpha-D-glucosamine(2-) <-> UDP-N-acetyl-D-galactosamine(2-) | cytosol | 5.1.3.7 | SQ5_RS16215 or SQ5_RS08460 or SQ5_RS06370 or SQ5_RS13730 | -
UDP-N-acetylglucosamine 1-carboxyvinyltransferase (EC 2.5.1.7) | Phosphoenolpyruvate + UDP-N-acetyl-alpha-D-glucosamine(2-) <-> phosphate + UDP-N-acetyl-3-O-(1-carboxyvinyl)-D-glucosamine | cytosol | 2.5.1.7 | SQ5_RS08945 or SQ5_RS15395 | -
UDPgalactopyranose mutase | UDP-D-galactose(2-) -> UDP-D-galacto-1,4-furanose | cytosol | 5.4.99.9 | SQ5_RS15005 | -

Genes: SQ5_RS09655, SQ5_RS17825, SQ5_RS05840, SQ5_RS20365, SQ5_RS20290, 1157399.3.2153.peg, SQ5_RS08965, SQ5_RS16895, SQ5_RS16215, SQ5_RS08460, SQ5_RS06370, SQ5_RS13730, SQ5_RS08945, SQ5_RS15395, 1157399.3.101_5_4.peg, SQ5_RS15005

Subsystem: Aminosugar metabolism